One subsystem of phaeogem Thalassiosira pseudonana, a genome-scale metabolic model of Thalassiosira pseudonana: 4 reactions and 18 genes.

1. UTP:alpha-D-glucose-1-phosphate uridylyltransferase
   UTP + α-D-glucopyranose 1-phosphate + H+ ⇌ UDP-α-D-glucose + diphosphate  (cytosol)
   Genes: (THAPSDRAFT_36631) or (THAPSDRAFT_42326) or (THAPSDRAFT_270348) or (THAPSDRAFT_262059) or (THAPSDRAFT_13482) or (THAPSDRAFT_268621)

2. glucokinase
   D-glucopyranose + ATP → D-glucopyranose 6-phosphate + ADP + H+  (cytosol)
   Genes: (THAPSDRAFT_268372) or (THAPSDRAFT_261320) or (THAPSDRAFT_263566) or (THAPSDRAFT_263374)

3. phosphoglucomutase
   α-D-glucopyranose 1-phosphate ⇌ D-glucopyranose 6-phosphate  (cytosol)
   Genes: (THAPSDRAFT_25753) or (THAPS_263111) or (THAPSDRAFT_262059) or (THAPSDRAFT_260958) or (THAPSDRAFT_270348) or (THAPSDRAFT_268621)

4. glucose-6-phosphate isomerase
   α-D-glucose 6-phosphate ⇌ β-D-fructofuranose 6-phosphate  (cytosol)
   Genes: (THAPSDRAFT_38266) or (THAPSDRAFT_270302) or (THAPSDRAFT_270301) or (THAPSDRAFT_bd780) or (THAPSDRAFT_39973)

Genes: THAPSDRAFT_36631, THAPSDRAFT_42326, THAPSDRAFT_270348, THAPSDRAFT_262059, THAPSDRAFT_13482, THAPSDRAFT_268621, THAPSDRAFT_268372, THAPSDRAFT_261320, THAPSDRAFT_263566, THAPSDRAFT_263374, THAPSDRAFT_38266, THAPSDRAFT_270302, THAPSDRAFT_270301, THAPSDRAFT_bd780, THAPSDRAFT_39973, THAPSDRAFT_25753, THAPS_263111, THAPSDRAFT_260958

Subsystem: sucrose biosynthesis II